Shewanella_baltica_S5_bc05_testmultiplegenomes (TheMEMOLab/SalmonMicrobialGenomeAtlas_SMGA): Pyrimidine metabolism
Organism: Shewanella baltica
69 reactions and 38 genes.
The model file names no subsystems; reactions are grouped by the subsystem or pathway that their identifiers have in BiGG, VMH, KEGG or MetaCyc, so a group may be only a fragment of its pathway.

reaction | equation | compartment | EC | gene rule | PMID
R_rxn00107: ATP 2 deoxy 5 hydroxymethylcytidine 5 diphosphate phosphotransferase | ATP + 2do5hmc5dp → ADP + 2do5hmc5tp | cytosol | 2.7.4.6 | Shewanella_baltica_S5_bc05__testmultiplegenomes.RAST.CDS.2466 | -
R_rxn00116: UDP phosphohydrolase | H2O + UDP → 2 H+ + Phosphate + UMP | cytosol | 3.6.1.5, 3.6.1.6 | Shewanella_baltica_S5_bc05__testmultiplegenomes.RAST.CDS.43 | -
R_rxn00119: ATP UMP phosphotransferase | ATP + H+ + UMP ⇌ ADP + UDP | cytosol | 2.7.4.14, 2.7.4.22, 2.7.4.4 | Shewanella_baltica_S5_bc05__testmultiplegenomes.RAST.CDS.1472 | -
R_rxn00708: Uridine 5 monophosphate phosphohydrolase | H2O + UMP → Phosphate + Uridine | cytosol | 3.1.3.5 | (Shewanella_baltica_S5_bc05__testmultiplegenomes.RAST.CDS.1935 or Shewanella_baltica_S5_bc05__testmultiplegenomes.RAST.CDS.1188) or (Shewanella_baltica_S5_bc05__testmultiplegenomes.RAST.CDS.2690 or Shewanella_baltica_S5_bc05__testmultiplegenomes.RAST.CDS.1387) or Shewanella_baltica_S5_bc05__testmultiplegenomes.RAST.CDS.1188 | -
R_rxn00712: UTP uridine 5 phosphotransferase | UTP + Uridine → H+ + UDP + UMP | cytosol | 2.7.1.48 | Shewanella_baltica_S5_bc05__testmultiplegenomes.RAST.CDS.2549 | -
R_rxn00715: ITP uridine 5 phosphotransferase | H+ + UMP + IDP → ITP + Uridine | cytosol | 2.7.1.48 | Shewanella_baltica_S5_bc05__testmultiplegenomes.RAST.CDS.2549 | -
R_rxn00707: ITP cytidine 5 phosphotransferase | Cytidine + ITP ⇌ H+ + CMP + IDP | cytosol | 2.7.1.48 | Shewanella_baltica_S5_bc05__testmultiplegenomes.RAST.CDS.2549 | -
R_rxn00797: Uridine ribohydrolase | H2O + Uridine ⇌ Uracil + D-Ribose | cytosol | 3.2.2.3, 3.2.2.8 | Shewanella_baltica_S5_bc05__testmultiplegenomes.RAST.CDS.720 | -
R_rxn01541: Cytidine ribohydrolase | H2O + Cytidine ⇌ Cytosine + D-Ribose | cytosol | 3.2.2.3, 3.2.2.8 | Shewanella_baltica_S5_bc05__testmultiplegenomes.RAST.CDS.720 | -
R_rxn00362: Cytidine 5 monophosphate phosphoribohydrolase | H2O + CMP ⇌ Cytosine + Alpha-D-Ribose 5-phosphate | cytosol | 3.2.2.10 | Shewanella_baltica_S5_bc05__testmultiplegenomes.RAST.CDS.3157 | -
R_rxn00717: Cytosine aminohydrolase | H2O + H+ + Cytosine → Ammonium + Uracil | cytosol | 3.5.4.1 | Shewanella_baltica_S5_bc05__testmultiplegenomes.RAST.CDS.1301 | -
R_rxn00711: UMP diphosphate phospho alpha D ribosyltransferase | 5-Phospho-alpha-D-ribose 1-diphosphate + Uracil → H+ + Diphosphate + UMP | cytosol | 2.4.2.9 | Shewanella_baltica_S5_bc05__testmultiplegenomes.RAST.CDS.1836 | -
R_rxn01129: dATP uridine 5 phosphotransferase | Uridine + DATP ⇌ H+ + UMP + DADP | cytosol | 2.7.1.48 | Shewanella_baltica_S5_bc05__testmultiplegenomes.RAST.CDS.2549 | -
R_rxn01370: dGTP uridine 5 phosphotransferase | Uridine + DGTP ⇌ H+ + UMP + DGDP | cytosol | 2.7.1.48 | Shewanella_baltica_S5_bc05__testmultiplegenomes.RAST.CDS.2549 | -
R_rxn01674: dCTP uridine 5 phosphotransferase | H+ + UMP + DCDP → Uridine + DCTP | cytosol | 2.7.1.48 | Shewanella_baltica_S5_bc05__testmultiplegenomes.RAST.CDS.2549 | -
R_rxn01672: dCTP aminohydrolase | H2O + H+ + DCTP → Ammonium + DUTP | cytosol | 3.5.4.13 | Shewanella_baltica_S5_bc05__testmultiplegenomes.RAST.CDS.2548 | -
R_rxn01519: dUTP nucleotidohydrolase | H2O + DUTP → 2 H+ + Diphosphate + DUMP | cytosol | 3.6.1.19, 3.6.1.23 | Shewanella_baltica_S5_bc05__testmultiplegenomes.RAST.CDS.4238 | -
R_rxn01517: ATP dUMP phosphotransferase | ATP + H+ + DUMP ⇌ ADP + DUDP | cytosol | 2.7.4.4, 2.7.4.9 | Shewanella_baltica_S5_bc05__testmultiplegenomes.RAST.CDS.2545 | -
R_rxn01678: ATP dUDP phosphotransferase | ATP + DUDP ⇌ ADP + DUTP | cytosol | 2.7.4.6 | Shewanella_baltica_S5_bc05__testmultiplegenomes.RAST.CDS.2466 | -
R_rxn01706: dUTP cytidine 5 phosphotransferase | Cytidine + DUTP ⇌ H+ + CMP + DUDP | cytosol | 2.7.1.48 | Shewanella_baltica_S5_bc05__testmultiplegenomes.RAST.CDS.2549 | -
R_rxn01679: dUTP uridine 5 phosphotransferase | H+ + UMP + DUDP → Uridine + DUTP | cytosol | 2.7.1.48 | Shewanella_baltica_S5_bc05__testmultiplegenomes.RAST.CDS.2549 | -
R_rxn01366: Uridine phosphate alpha D ribosyltransferase | Phosphate + Uridine ⇌ Uracil + Alpha-D-Ribose 1-phosphate | cytosol | 2.4.2.2, 2.4.2.3 | Shewanella_baltica_S5_bc05__testmultiplegenomes.RAST.CDS.4144 | -
R_rxn01799: deoxyuridine orthophosphate 2 deoxy D ribosyltransferase | Phosphate + Deoxyuridine ⇌ Uracil + 2-Deoxy-D-ribose 1-phosphate | cytosol | 2.4.2.1, 2.4.2.23, 2.4.2.3 | Shewanella_baltica_S5_bc05__testmultiplegenomes.RAST.CDS.1092 or Shewanella_baltica_S5_bc05__testmultiplegenomes.RAST.CDS.1903 | -
R_rxn01146: thymidine phosphate deoxy alpha D ribosyltransferase | Phosphate + Thymidine ⇌ Thymine + 2-Deoxy-D-ribose 1-phosphate | cytosol | 2.4.2.2, 2.4.2.4 | Shewanella_baltica_S5_bc05__testmultiplegenomes.RAST.CDS.1090 | -
R_rxn01516: dTTP uridine 5 phosphotransferase | Uridine + DTTP → H+ + UMP + DTDP | cytosol | 2.7.1.48 | Shewanella_baltica_S5_bc05__testmultiplegenomes.RAST.CDS.2549 | -
R_rxn01513: ATP dTMP phosphotransferase | ATP + H+ + DTMP ⇌ ADP + DTDP | cytosol | 2.7.4.12, 2.7.4.13, 2.7.4.9 | Shewanella_baltica_S5_bc05__testmultiplegenomes.RAST.CDS.2545 | -
R_rxn01520: 5 10 Methylenetetrahydrofolate dUMP C methyltransferase | 5,10-Methylenetetrahydrofolate + DUMP → 7,8-Dihydrofolate + DTMP | cytosol | 2.1.1.45 | Shewanella_baltica_S5_bc05__testmultiplegenomes.RAST.CDS.1225 | -
R_rxn01145: Thymidylate 5 phosphohydrolase | H2O + DTMP → Phosphate + Thymidine | cytosol | 3.1.3.35, 3.1.3.5 | (Shewanella_baltica_S5_bc05__testmultiplegenomes.RAST.CDS.1188 or Shewanella_baltica_S5_bc05__testmultiplegenomes.RAST.CDS.1935) or (Shewanella_baltica_S5_bc05__testmultiplegenomes.RAST.CDS.2690 or Shewanella_baltica_S5_bc05__testmultiplegenomes.RAST.CDS.1387) or Shewanella_baltica_S5_bc05__testmultiplegenomes.RAST.CDS.1188 | -
R_rxn01143: ATP thymidine 5 phosphotransferase | ATP + Thymidine → H+ + ADP + DTMP | cytosol | 2.7.1.21 | Shewanella_baltica_S5_bc05__testmultiplegenomes.RAST.CDS.2997 | -
R_rxn01521: 2 Deoxyuridine 5 monophosphate phosphohydrolase | H2O + DUMP → Phosphate + Deoxyuridine | cytosol | 3.1.3.5 | Shewanella_baltica_S5_bc05__testmultiplegenomes.RAST.CDS.1188 or Shewanella_baltica_S5_bc05__testmultiplegenomes.RAST.CDS.1188 or (Shewanella_baltica_S5_bc05__testmultiplegenomes.RAST.CDS.2690 or Shewanella_baltica_S5_bc05__testmultiplegenomes.RAST.CDS.1387) or (Shewanella_baltica_S5_bc05__testmultiplegenomes.RAST.CDS.1935 or Shewanella_baltica_S5_bc05__testmultiplegenomes.RAST.CDS.1188) | -
R_rxn01518: ATP deoxyuridine 5 phosphotransferase | ATP + Deoxyuridine → H+ + ADP + DUMP | cytosol | 2.7.1.21 | Shewanella_baltica_S5_bc05__testmultiplegenomes.RAST.CDS.2997 | -
R_rxn01673: ATP dCDP phosphotransferase | ATP + DCDP ⇌ ADP + DCTP | cytosol | 2.7.4.6 | Shewanella_baltica_S5_bc05__testmultiplegenomes.RAST.CDS.2466 | -
R_rxn01705: dCTP cytidine 5 phosphotransferase | Cytidine + DCTP ⇌ H+ + CMP + DCDP | cytosol | 2.7.1.48 | Shewanella_baltica_S5_bc05__testmultiplegenomes.RAST.CDS.2549 | -
R_rxn01219: ATP dCMP phosphotransferase | ATP + H+ + DCMP ⇌ ADP + DCDP | cytosol | 2.7.4.14, 2.7.4.25 | Shewanella_baltica_S5_bc05__testmultiplegenomes.RAST.CDS.2361 | -
R_rxn00212: UDP glucose glucophosphohydrolase | H2O + UDPglucose → 2 H+ + UMP + D-Glucose 1-phosphate | cytosol | 3.6.1.45, 3.6.1.8, 3.6.1.9 | Shewanella_baltica_S5_bc05__testmultiplegenomes.RAST.CDS.2690 | -
R_rxn00363: Cytidine 5 monophosphate phosphohydrolase | H2O + CMP → Phosphate + Cytidine | cytosol | 3.1.3.5, 3.1.3.91 | (Shewanella_baltica_S5_bc05__testmultiplegenomes.RAST.CDS.1935 or Shewanella_baltica_S5_bc05__testmultiplegenomes.RAST.CDS.1188) or (Shewanella_baltica_S5_bc05__testmultiplegenomes.RAST.CDS.1387 or Shewanella_baltica_S5_bc05__testmultiplegenomes.RAST.CDS.2690) or Shewanella_baltica_S5_bc05__testmultiplegenomes.RAST.CDS.1188 | -
R_rxn00365: ATP cytidine 5 phosphotransferase | ATP + Cytidine → H+ + ADP + CMP | cytosol | 2.7.1.-, 2.7.1.213, 2.7.1.48 | Shewanella_baltica_S5_bc05__testmultiplegenomes.RAST.CDS.2549 | -
R_rxn00368: UTP cytidine 5 phosphotransferase | UTP + Cytidine → H+ + UDP + CMP | cytosol | 2.7.1.48 | Shewanella_baltica_S5_bc05__testmultiplegenomes.RAST.CDS.2549 | -
R_rxn00369: GTP cytidine 5 phosphotransferase | GTP + Cytidine → H+ + GDP + CMP | cytosol | 2.7.1.-, 2.7.1.48 | Shewanella_baltica_S5_bc05__testmultiplegenomes.RAST.CDS.2549 | -
R_rxn01128: dATP cytidine 5 phosphotransferase | Cytidine + DATP → H+ + CMP + DADP | cytosol | 2.7.1.48 | Shewanella_baltica_S5_bc05__testmultiplegenomes.RAST.CDS.2549 | -
R_rxn01368: Cytidine aminohydrolase | H2O + H+ + Cytidine → Ammonium + Uridine | cytosol | 3.5.4.5 | Shewanella_baltica_S5_bc05__testmultiplegenomes.RAST.CDS.1724 | -
R_rxn01510: dGTP cytidine 5 phosphotransferase | Cytidine + DGTP → H+ + CMP + DGDP | cytosol | 2.7.1.48 | Shewanella_baltica_S5_bc05__testmultiplegenomes.RAST.CDS.2549 | -
R_rxn01515: dTTP cytidine 5 phosphotransferase | Cytidine + DTTP → H+ + CMP + DTDP | cytosol | 2.7.1.48 | Shewanella_baltica_S5_bc05__testmultiplegenomes.RAST.CDS.2549 | -
R_rxn00364: ATP CMP phosphotransferase | ATP + H+ + CMP ⇌ ADP + CDP | cytosol | 2.7.4.14, 2.7.4.25 | Shewanella_baltica_S5_bc05__testmultiplegenomes.RAST.CDS.2361 | -
R_rxn00366: CDP phosphohydrolase | H2O + CDP → 2 H+ + Phosphate + CMP | cytosol | 3.6.1.5, 3.6.1.6 | Shewanella_baltica_S5_bc05__testmultiplegenomes.RAST.CDS.43 | -
R_rxn06076: 2 Deoxycytidine diphosphate oxidized thioredoxin 2 oxidoreductase | CDP + Reduced thioredoxin → H2O + DCDP + Oxidized thioredoxin | cytosol | 1.17.4.1 | Shewanella_baltica_S5_bc05__testmultiplegenomes.RAST.CDS.2373 or Shewanella_baltica_S5_bc05__testmultiplegenomes.RAST.CDS.2372 | -
R_rxn00414: hydrogen carbonate L glutamine amido ligase ADP forming carbamate phosphorylating | 2 ATP + H2O + L-Glutamine + Bicarbonate → 2 H+ + 2 ADP + Phosphate + L-Glutamate + Carbamoyl phosphate | cytosol | 6.3.5.5 | Shewanella_baltica_S5_bc05__testmultiplegenomes.RAST.CDS.996 and Shewanella_baltica_S5_bc05__testmultiplegenomes.RAST.CDS.997 | -
R_rxn01018: carbamoyl phosphate L aspartate carbamoyltransferase | Carbamoyl phosphate + L-Aspartate → H+ + Phosphate + N-Carbamoyl-L-aspartate | cytosol | 2.1.3.2 | Shewanella_baltica_S5_bc05__testmultiplegenomes.RAST.CDS.3279 | -
R_rxn01465: S dihydroorotate amidohydrolase | H2O + dhor_S ⇌ H+ + N-Carbamoyl-L-aspartate | cytosol | 3.5.2.3 | Shewanella_baltica_S5_bc05__testmultiplegenomes.RAST.CDS.3505 | -
R_rxn00714: P1 P4 bis5 uridyl tetraphosphate uridylohydrolase | H2O + up4g → H+ + UMP + UTP | cytosol | 3.6.1.17 | Shewanella_baltica_S5_bc05__testmultiplegenomes.RAST.CDS.1899 | -
R_rxn00117: ATP UDP phosphotransferase | ADP + UTP → ATP + UDP | cytosol | 2.7.4.6 | Shewanella_baltica_S5_bc05__testmultiplegenomes.RAST.CDS.2466 | -
R_rxn00410: UTP ammonia ligase ADP forming | ATP + Ammonium + UTP → 2 H+ + ADP + Phosphate + CTP | cytosol | 6.3.4.2 | Shewanella_baltica_S5_bc05__testmultiplegenomes.RAST.CDS.1182 | -
R_rxn00367: CTP diphosphohydrolase diphosphate forming | H2O + CTP → 2 H+ + Diphosphate + CMP | cytosol | 3.6.1.-, 3.6.1.65, 3.6.1.8 | Shewanella_baltica_S5_bc05__testmultiplegenomes.RAST.CDS.1181 or Shewanella_baltica_S5_bc05__testmultiplegenomes.RAST.CDS.1180 | -
R_rxn00407: CTP aminohydrolase | H2O + H+ + CTP → Ammonium + UTP | cytosol | 3.5.4.13 | Shewanella_baltica_S5_bc05__testmultiplegenomes.RAST.CDS.2548 | -
R_rxn00412: UTP L glutamine amido ligase ADP forming | ATP + H2O + L-Glutamine + UTP → 2 H+ + ADP + Phosphate + L-Glutamate + CTP | cytosol | 6.3.4.2 | Shewanella_baltica_S5_bc05__testmultiplegenomes.RAST.CDS.1182 | -
R_rxn00409: ATP CDP phosphotransferase | ADP + CTP → ATP + CDP | cytosol | 2.7.4.6 | Shewanella_baltica_S5_bc05__testmultiplegenomes.RAST.CDS.2466 | -
R_rxn05235: 2 Deoxyuridine 5 triphosphate oxydized thioredoxin 2 oxidoreductase | CTP + Reduced thioredoxin → H2O + DCTP + Oxidized thioredoxin | cytosol | 1.17.4.2 | Shewanella_baltica_S5_bc05__testmultiplegenomes.RAST.CDS.1695 | -
R_rxn00463: Uridine triphosphate pyrophosphohydrolase | H2O + UTP → 2 H+ + Diphosphate + UMP | cytosol | 3.6.1.19, 3.6.1.8 | Shewanella_baltica_S5_bc05__testmultiplegenomes.RAST.CDS.1180 or Shewanella_baltica_S5_bc05__testmultiplegenomes.RAST.CDS.1181 | -
R_rxn05236: 2 Deoxyuridine 5 triphosphate oxydized thioredoxin 2 oxidoreductase | UTP + Reduced thioredoxin → H2O + DUTP + Oxidized thioredoxin | cytosol | 1.17.4.2 | Shewanella_baltica_S5_bc05__testmultiplegenomes.RAST.CDS.1695 | -
R_rxn01025: 5 Methylcytosine aminohydrolase | H2O + H+ + 5mtc → Ammonium + Thymine | cytosol | 3.5.4.1 | Shewanella_baltica_S5_bc05__testmultiplegenomes.RAST.CDS.1301 | -
R_rxn01218: 2 Deoxycytidine 5 monophosphate phosphohydrolase | H2O + DCMP → Phosphate + Deoxycytidine | cytosol | 3.1.3.-, 3.1.3.5 | Shewanella_baltica_S5_bc05__testmultiplegenomes.RAST.CDS.1188 or (Shewanella_baltica_S5_bc05__testmultiplegenomes.RAST.CDS.1387 or Shewanella_baltica_S5_bc05__testmultiplegenomes.RAST.CDS.2690) or (Shewanella_baltica_S5_bc05__testmultiplegenomes.RAST.CDS.1935 or Shewanella_baltica_S5_bc05__testmultiplegenomes.RAST.CDS.1188) | -
R_rxn01800: Deoxycytidine aminohydrolase | H2O + H+ + Deoxycytidine → Ammonium + Deoxyuridine | cytosol | 3.5.4.14, 3.5.4.5 | Shewanella_baltica_S5_bc05__testmultiplegenomes.RAST.CDS.1724 | -
R_rxn01362: Orotidine 5 phosphate diphosphate phospho alpha D ribosyl transferase | 5-Phospho-alpha-D-ribose 1-diphosphate + Orotate → H+ + Diphosphate + Orotidine 5'-phosphate | cytosol | 2.4.2.10 | Shewanella_baltica_S5_bc05__testmultiplegenomes.RAST.CDS.4242 | -
R_rxn00710: orotidine 5 phosphate carboxy lyase UMP forming | H+ + Orotidine 5'-phosphate → CO2 + UMP | cytosol | 4.1.1.23 | Shewanella_baltica_S5_bc05__testmultiplegenomes.RAST.CDS.2356 | -
R_rxn01512: ATP dTDP phosphotransferase | ADP + DTTP → ATP + DTDP | cytosol | 2.7.4.6 | Shewanella_baltica_S5_bc05__testmultiplegenomes.RAST.CDS.2466 | -
R_rxn02522: 2 3 Cyclic UMP 3 nucleotidohydrolase | H2O + 2',3'-Cyclic UMP → H+ + 3 UMP | cytosol | 3.1.4.16 | Shewanella_baltica_S5_bc05__testmultiplegenomes.RAST.CDS.2733 | -
R_rxn02762: 2 3 Cyclic CMP 3 nucleotidohydrolase | H2O + 2',3'-Cyclic CMP → H+ + 3 CMP | cytosol | 3.1.4.16 | Shewanella_baltica_S5_bc05__testmultiplegenomes.RAST.CDS.2733 | -
R_rxn05289: NADPH oxidized thioredoxin oxidoreductase | Nicotinamide adenine dinucleotide phosphate + Reduced thioredoxin → H+ + Nicotinamide adenine dinucleotide phosphate - reduced + Oxidized thioredoxin | cytosol | 1.6.4.5, 1.8.1.9 | Shewanella_baltica_S5_bc05__testmultiplegenomes.RAST.CDS.2280 | -
R_rxn06075: 2 Deoxyuridine 5 diphosphate oxidized thioredoxin 2 oxidoreductase | UDP + Reduced thioredoxin → H2O + DUDP + Oxidized thioredoxin | cytosol | 1.17.4.1 | Shewanella_baltica_S5_bc05__testmultiplegenomes.RAST.CDS.2373 or Shewanella_baltica_S5_bc05__testmultiplegenomes.RAST.CDS.2372 | -